One subsystem of AGORA2 Acinetobacter baumannii NIPH 2061, a genome-scale metabolic model of Acinetobacter baumannii NIPH 2061, version 2.01: 10 reactions and 13 genes.

1. glutamate racemase, EC 5.1.1.3
   D-Glutamate <=> L-glutamate  (cytosol)
   Genes: 1217645.3.3600.peg or 1217645.3.391.peg
   MetaNetX MNXR31606

2. L-Alanine Transaminase, EC 2.6.1.2
   2-Oxoglutarate + L-alanine <=> L-glutamate + Pyruvate  (cytosol)
   Genes: 1217645.3.1606.peg or 1217645.3.2790.peg
   Rhea 19456; KEGG R00258; MetaNetX MNXR95698

3. Glutamine Synthetase, EC 6.3.1.2
   ATP + L-glutamate + Ammonium => ADP + L-glutamine + H+ + phosphate  (cytosol)
   Genes: 1217645.3.2624_18.peg
   Rhea 16172; KEGG R00253; MetaNetX MNXR100024

4. glutaminase, EC 1.4.1.13, 1.4.7.1, 3.5.1.2, 3.5.1.38, 4.3.3.6, 6.3.4.2, 6.3.5.2, 6.3.5.4, 6.3.5.5
   L-glutamine + H2O => L-glutamate + Ammonium  (cytosol)
   Genes: 1217645.3.1029.peg
   Rhea 15892; KEGG R00256; MetaNetX MNXR100030

5. glutamate dehydrogenase (NADP), EC 1.4.1.4
   L-glutamate + H2O + NADP+ <=> 2-Oxoglutarate + H+ + NADPH + Ammonium  (cytosol)
   Genes: 1217645.3.1097_8.peg
   MetaNetX MNXR82980

6. 4-aminobutyrate transaminase, EC 2.6.1.19
   4-Aminobutanoate + 2-Oxoglutarate => L-glutamate + Succinic semialdehyde  (cytosol)
   Genes: F977_RS21940

7. L-Glutamate:NADP+ oxidoreductase (transaminating), EC 1.4.1.13
   2 L-glutamate + NADP+ <=> 2-Oxoglutarate + L-glutamine + H+ + NADPH  (cytosol)
   Genes: F977_RS21460 and F977_RS21465
   MetaNetX MNXR31609

8. glutamate synthase (NADH2), EC 1.4.1.13
   2-Oxoglutarate + L-glutamine + H+ + NADH => 2 L-glutamate + NAD+  (cytosol)
   Genes: 1217645.3.3387_2.peg or 1217645.3.3388_1.peg
   MetaNetX MNXR31608

9. 1-pyrroline-5-carboxylate dehydrogenase, EC 1.5.1.12
   1-Pyrroline-5-carboxylate + 2 H2O + NAD+ => L-glutamate + H+ + NADH  (cytosol)
   Genes: F977_RS13045
   MetaNetX MNXR69619

10. 1-pyrroline-5-carboxylate dehydrogenase, EC 1.5.1.12
   L-Glutamate 5-semialdehyde + H2O + NAD+ => L-glutamate + 2 H+ + NADH  (cytosol)
   Genes: F977_RS13045
   MetaNetX MNXR32297

Genes: F977_RS21940, 1217645.3.1606.peg, 1217645.3.2790.peg, 1217645.3.2624_18.peg, 1217645.3.1097_8.peg, 1217645.3.1029.peg, F977_RS21460, F977_RS21465, 1217645.3.3600.peg, 1217645.3.391.peg, 1217645.3.3387_2.peg, 1217645.3.3388_1.peg, F977_RS13045

Subsystem: Glutamate metabolism